A KEGG organism pathway
Organism: Rhodopseudomonas palustris DX-1 (Prokaryotes > Bacteria > Alphaproteobacteria > Rhodopseudomonas)
Projected from a reference pathway through KEGG orthologs, so not all of it need apply to this organism.
Only part of this genome's gene assignments is listed here.

## Reactions
* 2-Hydroxy-5-methyl-cis,cis-muconate <=> 2-Oxo-5-methyl-cis-muconate (R05389, EC 5.3.2.6). Catalysed by 4-oxalocrotonate tautomerase: Rpdx1_1347.
* Toluate => cis-1,2-Dihydroxy-4-methylcyclohexa-3,5-diene-1-carboxylate. Toluate + Oxygen + NADH + H+ <=> cis-1,2-Dihydroxy-4-methylcyclohexa-3,5-diene-1-carboxylate + NAD+ (R05290, EC 1.14.12.-). Catalysed by benzoate/toluate 1,2-dioxygenase subunit alpha: Rpdx1_0607; benzoate/toluate 1,2-dioxygenase subunit beta: Rpdx1_0608.
* o-Toluate => 1,2-Dihydroxy-6-methylcyclohexa-3,5-dienecarboxylate. o-Toluate + Oxygen + NADH + H+ <=> 1,2-Dihydroxy-6-methylcyclohexa-3,5-dienecarboxylate + NAD+ (R05428, EC 1.14.12.-). Catalysed by benzoate/toluate 1,2-dioxygenase subunit alpha: Rpdx1_0607; benzoate/toluate 1,2-dioxygenase subunit beta: Rpdx1_0608.
* m-Methylbenzoate => 1,6-Dihydroxy-5-methylcyclohexa-2,4-dienecarboxylate. m-Methylbenzoate + NADH + Oxygen + H+ <=> 1,6-Dihydroxy-5-methylcyclohexa-2,4-dienecarboxylate + NAD+ (R05665, EC 1.14.12.-). Catalysed by benzoate/toluate 1,2-dioxygenase subunit alpha: Rpdx1_0607; benzoate/toluate 1,2-dioxygenase subunit beta: Rpdx1_0608.
* Toluate => cis-1,2-Dihydroxy-4-methylcyclohexa-3,5-diene-1-carboxylate. Toluate + Oxygen + NADPH + H+ <=> cis-1,2-Dihydroxy-4-methylcyclohexa-3,5-diene-1-carboxylate + NADP+ (R05291, EC 1.14.12.-). Catalysed by benzoate/toluate 1,2-dioxygenase subunit alpha: Rpdx1_0607; benzoate/toluate 1,2-dioxygenase subunit beta: Rpdx1_0608.

This pathway is Xylene degradation - Rhodopseudomonas palustris DX-1.
KEGG pathway rpx00622
Class: Metabolism > Xenobiotics biodegradation and metabolism
